Diacylglycerol O-acyltransferase 1 (gene DGAT1, UniProt O75907, HMDBP00243, locus 8q24.3); also called ACAT-related gene product 1, Diglyceride acyltransferase, Acyl-CoA retinol O-fatty-acyltransferase, ARAT, Retinol O-fatty-acyltransferase (part 20 of 114)

Organism: Homo sapiens

Pathways
De Novo Triacylglycerol Biosynthesis TG(18:0/20:3(5Z,8Z,11Z)/20:3(5Z,8Z,11Z)) (SMP18517); De Novo Triacylglycerol Biosynthesis TG(18:0/20:3(5Z,8Z,11Z)/20:3(8Z,11Z,14Z)) (SMP32988); De Novo Triacylglycerol Biosynthesis TG(18:0/20:3(5Z,8Z,11Z)/20:4(5Z,8Z,11Z,14Z)) (SMP18522); De Novo Triacylglycerol Biosynthesis TG(18:0/20:3(5Z,8Z,11Z)/20:4(8Z,11Z,14Z,17Z)) (SMP18528); De Novo Triacylglycerol Biosynthesis TG(18:0/20:3(5Z,8Z,11Z)/20:5(5Z,8Z,11Z,14Z,17Z)) (SMP18529); De Novo Triacylglycerol Biosynthesis TG(18:0/20:3(5Z,8Z,11Z)/22:0) (SMP18510); De Novo Triacylglycerol Biosynthesis TG(18:0/20:3(5Z,8Z,11Z)/22:1(13Z)) (SMP18518); De Novo Triacylglycerol Biosynthesis TG(18:0/20:3(5Z,8Z,11Z)/22:2(13Z,16Z)) (SMP18523); De Novo Triacylglycerol Biosynthesis TG(18:0/20:3(5Z,8Z,11Z)/22:4(7Z,10Z,13Z,16Z)) (SMP18524); De Novo Triacylglycerol Biosynthesis TG(18:0/20:3(5Z,8Z,11Z)/22:5(4Z,7Z,10Z,13Z,16Z)) (SMP18525); De Novo Triacylglycerol Biosynthesis TG(18:0/20:3(5Z,8Z,11Z)/22:5(7Z,10Z,13Z,16Z,19Z)) (SMP18530); De Novo Triacylglycerol Biosynthesis TG(18:0/20:3(5Z,8Z,11Z)/22:6(4Z,7Z,10Z,13Z,16Z,19Z)) (SMP18531); De Novo Triacylglycerol Biosynthesis TG(18:0/20:3(5Z,8Z,11Z)/24:0) (SMP18511); De Novo Triacylglycerol Biosynthesis TG(18:0/20:3(5Z,8Z,11Z)/24:1(15Z)) (SMP18519); De Novo Triacylglycerol Biosynthesis TG(18:0/20:3(8Z,11Z,14Z)/14:1(9Z)) (SMP32989); De Novo Triacylglycerol Biosynthesis TG(18:0/20:3(8Z,11Z,14Z)/16:1(9Z)) (SMP32990); De Novo Triacylglycerol Biosynthesis TG(18:0/20:3(8Z,11Z,14Z)/18:0) (SMP32991); De Novo Triacylglycerol Biosynthesis TG(18:0/20:3(8Z,11Z,14Z)/18:1(11Z)) (SMP32992); De Novo Triacylglycerol Biosynthesis TG(18:0/20:3(8Z,11Z,14Z)/18:1(9Z)) (SMP32993); De Novo Triacylglycerol Biosynthesis TG(18:0/20:3(8Z,11Z,14Z)/18:2(9Z,12Z)) (SMP32994); De Novo Triacylglycerol Biosynthesis TG(18:0/20:3(8Z,11Z,14Z)/18:3(6Z,9Z,12Z)) (SMP32995); De Novo Triacylglycerol Biosynthesis TG(18:0/20:3(8Z,11Z,14Z)/18:3(9Z,12Z,15Z)) (SMP32996); De Novo Triacylglycerol Biosynthesis TG(18:0/20:3(8Z,11Z,14Z)/18:4(6Z,9Z,12Z,15Z)) (SMP32997); De Novo Triacylglycerol Biosynthesis TG(18:0/20:3(8Z,11Z,14Z)/20:0) (SMP32998); De Novo Triacylglycerol Biosynthesis TG(18:0/20:3(8Z,11Z,14Z)/20:1(11Z)) (SMP32999); De Novo Triacylglycerol Biosynthesis TG(18:0/20:3(8Z,11Z,14Z)/20:2(11Z,14Z)) (SMP33000); De Novo Triacylglycerol Biosynthesis TG(18:0/20:3(8Z,11Z,14Z)/20:3(5Z,8Z,11Z)) (SMP33001); De Novo Triacylglycerol Biosynthesis TG(18:0/20:3(8Z,11Z,14Z)/20:3(8Z,11Z,14Z)) (SMP33002); De Novo Triacylglycerol Biosynthesis TG(18:0/20:3(8Z,11Z,14Z)/20:4(5Z,8Z,11Z,14Z)) (SMP33003); De Novo Triacylglycerol Biosynthesis TG(18:0/20:3(8Z,11Z,14Z)/20:4(8Z,11Z,14Z,17Z)) (SMP33004); De Novo Triacylglycerol Biosynthesis TG(18:0/20:3(8Z,11Z,14Z)/20:5(5Z,8Z,11Z,14Z,17Z)) (SMP33005); De Novo Triacylglycerol Biosynthesis TG(18:0/20:3(8Z,11Z,14Z)/22:0) (SMP33006); De Novo Triacylglycerol Biosynthesis TG(18:0/20:3(8Z,11Z,14Z)/22:1(13Z)) (SMP33007); De Novo Triacylglycerol Biosynthesis TG(18:0/20:3(8Z,11Z,14Z)/22:2(13Z,16Z)) (SMP33008); De Novo Triacylglycerol Biosynthesis TG(18:0/20:3(8Z,11Z,14Z)/22:4(7Z,10Z,13Z,16Z)) (SMP33009); De Novo Triacylglycerol Biosynthesis TG(18:0/20:3(8Z,11Z,14Z)/22:5(4Z,7Z,10Z,13Z,16Z)) (SMP33010); De Novo Triacylglycerol Biosynthesis TG(18:0/20:3(8Z,11Z,14Z)/22:5(7Z,10Z,13Z,16Z,19Z)) (SMP33011); De Novo Triacylglycerol Biosynthesis TG(18:0/20:3(8Z,11Z,14Z)/22:6(4Z,7Z,10Z,13Z,16Z,19Z)) (SMP33012); De Novo Triacylglycerol Biosynthesis TG(18:0/20:3(8Z,11Z,14Z)/24:0) (SMP33013); De Novo Triacylglycerol Biosynthesis TG(18:0/20:3(8Z,11Z,14Z)/24:1(15Z)) (SMP33014); De Novo Triacylglycerol Biosynthesis TG(18:0/20:4(5Z,8Z,11Z,14Z)/14:1(9Z)) (SMP18628); De Novo Triacylglycerol Biosynthesis TG(18:0/20:4(5Z,8Z,11Z,14Z)/16:1(9Z)) (SMP18629); De Novo Triacylglycerol Biosynthesis TG(18:0/20:4(5Z,8Z,11Z,14Z)/18:0) (SMP18624); De Novo Triacylglycerol Biosynthesis TG(18:0/20:4(5Z,8Z,11Z,14Z)/18:1(11Z)) (SMP18630); De Novo Triacylglycerol Biosynthesis TG(18:0/20:4(5Z,8Z,11Z,14Z)/18:1(9Z)) (SMP18631); De Novo Triacylglycerol Biosynthesis TG(18:0/20:4(5Z,8Z,11Z,14Z)/18:2(9Z,12Z)) (SMP18636); De Novo Triacylglycerol Biosynthesis TG(18:0/20:4(5Z,8Z,11Z,14Z)/18:3(6Z,9Z,12Z)) (SMP18637); De Novo Triacylglycerol Biosynthesis TG(18:0/20:4(5Z,8Z,11Z,14Z)/18:3(9Z,12Z,15Z)) (SMP18641); De Novo Triacylglycerol Biosynthesis TG(18:0/20:4(5Z,8Z,11Z,14Z)/18:4(6Z,9Z,12Z,15Z)) (SMP18642); De Novo Triacylglycerol Biosynthesis TG(18:0/20:4(5Z,8Z,11Z,14Z)/20:0) (SMP18625); De Novo Triacylglycerol Biosynthesis TG(18:0/20:4(5Z,8Z,11Z,14Z)/20:1(11Z)) (SMP18632); De Novo Triacylglycerol Biosynthesis TG(18:0/20:4(5Z,8Z,11Z,14Z)/20:2(11Z,14Z)) (SMP33015); De Novo Triacylglycerol Biosynthesis TG(18:0/20:4(5Z,8Z,11Z,14Z)/20:3(5Z,8Z,11Z)) (SMP18633); De Novo Triacylglycerol Biosynthesis TG(18:0/20:4(5Z,8Z,11Z,14Z)/20:3(8Z,11Z,14Z)) (SMP33016); De Novo Triacylglycerol Biosynthesis TG(18:0/20:4(5Z,8Z,11Z,14Z)/20:4(5Z,8Z,11Z,14Z)) (SMP15958); De Novo Triacylglycerol Biosynthesis TG(18:0/20:4(5Z,8Z,11Z,14Z)/20:4(8Z,11Z,14Z,17Z)) (SMP18643); De Novo Triacylglycerol Biosynthesis TG(18:0/20:4(5Z,8Z,11Z,14Z)/20:5(5Z,8Z,11Z,14Z,17Z)) (SMP18644); De Novo Triacylglycerol Biosynthesis TG(18:0/20:4(5Z,8Z,11Z,14Z)/22:0) (SMP18626); De Novo Triacylglycerol Biosynthesis TG(18:0/20:4(5Z,8Z,11Z,14Z)/22:1(13Z)) (SMP18634); De Novo Triacylglycerol Biosynthesis TG(18:0/20:4(5Z,8Z,11Z,14Z)/22:2(13Z,16Z)) (SMP18638); De Novo Triacylglycerol Biosynthesis TG(18:0/20:4(5Z,8Z,11Z,14Z)/22:4(7Z,10Z,13Z,16Z)) (SMP18639); De Novo Triacylglycerol Biosynthesis TG(18:0/20:4(5Z,8Z,11Z,14Z)/22:5(4Z,7Z,10Z,13Z,16Z)) (SMP18640); De Novo Triacylglycerol Biosynthesis TG(18:0/20:4(5Z,8Z,11Z,14Z)/22:5(7Z,10Z,13Z,16Z,19Z)) (SMP18645); De Novo Triacylglycerol Biosynthesis TG(18:0/20:4(5Z,8Z,11Z,14Z)/22:6(4Z,7Z,10Z,13Z,16Z,19Z)) (SMP18646); De Novo Triacylglycerol Biosynthesis TG(18:0/20:4(5Z,8Z,11Z,14Z)/24:0) (SMP18627); De Novo Triacylglycerol Biosynthesis TG(18:0/20:4(5Z,8Z,11Z,14Z)/24:1(15Z)) (SMP18635); De Novo Triacylglycerol Biosynthesis TG(18:0/20:4(8Z,11Z,14Z,17Z)/14:1(9Z)) (SMP18771); De Novo Triacylglycerol Biosynthesis TG(18:0/20:4(8Z,11Z,14Z,17Z)/16:1(9Z)) (SMP18772); De Novo Triacylglycerol Biosynthesis TG(18:0/20:4(8Z,11Z,14Z,17Z)/18:0) (SMP18767); De Novo Triacylglycerol Biosynthesis TG(18:0/20:4(8Z,11Z,14Z,17Z)/18:1(11Z)) (SMP18773); De Novo Triacylglycerol Biosynthesis TG(18:0/20:4(8Z,11Z,14Z,17Z)/18:1(9Z)) (SMP18774); De Novo Triacylglycerol Biosynthesis TG(18:0/20:4(8Z,11Z,14Z,17Z)/18:2(9Z,12Z)) (SMP18779); De Novo Triacylglycerol Biosynthesis TG(18:0/20:4(8Z,11Z,14Z,17Z)/18:3(6Z,9Z,12Z)) (SMP18780); De Novo Triacylglycerol Biosynthesis TG(18:0/20:4(8Z,11Z,14Z,17Z)/18:3(9Z,12Z,15Z)) (SMP18785); De Novo Triacylglycerol Biosynthesis TG(18:0/20:4(8Z,11Z,14Z,17Z)/18:4(6Z,9Z,12Z,15Z)) (SMP18786); De Novo Triacylglycerol Biosynthesis TG(18:0/20:4(8Z,11Z,14Z,17Z)/20:0) (SMP18768); De Novo Triacylglycerol Biosynthesis TG(18:0/20:4(8Z,11Z,14Z,17Z)/20:1(11Z)) (SMP18775); De Novo Triacylglycerol Biosynthesis TG(18:0/20:4(8Z,11Z,14Z,17Z)/20:2(11Z,14Z)) (SMP33017); De Novo Triacylglycerol Biosynthesis TG(18:0/20:4(8Z,11Z,14Z,17Z)/20:3(5Z,8Z,11Z)) (SMP18776); De Novo Triacylglycerol Biosynthesis TG(18:0/20:4(8Z,11Z,14Z,17Z)/20:3(8Z,11Z,14Z)) (SMP33018); De Novo Triacylglycerol Biosynthesis TG(18:0/20:4(8Z,11Z,14Z,17Z)/20:4(5Z,8Z,11Z,14Z)) (SMP18781); De Novo Triacylglycerol Biosynthesis TG(18:0/20:4(8Z,11Z,14Z,17Z)/20:4(8Z,11Z,14Z,17Z)) (SMP18787); De Novo Triacylglycerol Biosynthesis TG(18:0/20:4(8Z,11Z,14Z,17Z)/20:5(5Z,8Z,11Z,14Z,17Z)) (SMP18788); De Novo Triacylglycerol Biosynthesis TG(18:0/20:4(8Z,11Z,14Z,17Z)/22:0) (SMP18769); De Novo Triacylglycerol Biosynthesis TG(18:0/20:4(8Z,11Z,14Z,17Z)/22:1(13Z)) (SMP18777); De Novo Triacylglycerol Biosynthesis TG(18:0/20:4(8Z,11Z,14Z,17Z)/22:2(13Z,16Z)) (SMP18782); De Novo Triacylglycerol Biosynthesis TG(18:0/20:4(8Z,11Z,14Z,17Z)/22:4(7Z,10Z,13Z,16Z)) (SMP18783); De Novo Triacylglycerol Biosynthesis TG(18:0/20:4(8Z,11Z,14Z,17Z)/22:5(4Z,7Z,10Z,13Z,16Z)) (SMP18784); De Novo Triacylglycerol Biosynthesis TG(18:0/20:4(8Z,11Z,14Z,17Z)/22:5(7Z,10Z,13Z,16Z,19Z)) (SMP18789); De Novo Triacylglycerol Biosynthesis TG(18:0/20:4(8Z,11Z,14Z,17Z)/22:6(4Z,7Z,10Z,13Z,16Z,19Z)) (SMP18790); De Novo Triacylglycerol Biosynthesis TG(18:0/20:4(8Z,11Z,14Z,17Z)/24:0) (SMP18770); De Novo Triacylglycerol Biosynthesis TG(18:0/20:4(8Z,11Z,14Z,17Z)/24:1(15Z)) (SMP18778); De Novo Triacylglycerol Biosynthesis TG(18:0/20:5(5Z,8Z,11Z,14Z,17Z)/14:1(9Z)) (SMP18795); De Novo Triacylglycerol Biosynthesis TG(18:0/20:5(5Z,8Z,11Z,14Z,17Z)/16:1(9Z)) (SMP18796); De Novo Triacylglycerol Biosynthesis TG(18:0/20:5(5Z,8Z,11Z,14Z,17Z)/18:0) (SMP18791); De Novo Triacylglycerol Biosynthesis TG(18:0/20:5(5Z,8Z,11Z,14Z,17Z)/18:1(11Z)) (SMP18797); De Novo Triacylglycerol Biosynthesis TG(18:0/20:5(5Z,8Z,11Z,14Z,17Z)/18:1(9Z)) (SMP18798); De Novo Triacylglycerol Biosynthesis TG(18:0/20:5(5Z,8Z,11Z,14Z,17Z)/18:2(9Z,12Z)) (SMP18803); De Novo Triacylglycerol Biosynthesis TG(18:0/20:5(5Z,8Z,11Z,14Z,17Z)/18:3(6Z,9Z,12Z)) (SMP18804); De Novo Triacylglycerol Biosynthesis TG(18:0/20:5(5Z,8Z,11Z,14Z,17Z)/18:3(9Z,12Z,15Z)) (SMP18809); De Novo Triacylglycerol Biosynthesis TG(18:0/20:5(5Z,8Z,11Z,14Z,17Z)/18:4(6Z,9Z,12Z,15Z)) (SMP18810); De Novo Triacylglycerol Biosynthesis TG(18:0/20:5(5Z,8Z,11Z,14Z,17Z)/20:0) (SMP18792); De Novo Triacylglycerol Biosynthesis TG(18:0/20:5(5Z,8Z,11Z,14Z,17Z)/20:1(11Z)) (SMP18799); De Novo Triacylglycerol Biosynthesis TG(18:0/20:5(5Z,8Z,11Z,14Z,17Z)/20:2(11Z,14Z)) (SMP33019); De Novo Triacylglycerol Biosynthesis TG(18:0/20:5(5Z,8Z,11Z,14Z,17Z)/20:3(5Z,8Z,11Z)) (SMP18800); De Novo Triacylglycerol Biosynthesis TG(18:0/20:5(5Z,8Z,11Z,14Z,17Z)/20:3(8Z,11Z,14Z)) (SMP33020); De Novo Triacylglycerol Biosynthesis TG(18:0/20:5(5Z,8Z,11Z,14Z,17Z)/20:4(5Z,8Z,11Z,14Z)) (SMP18805); De Novo Triacylglycerol Biosynthesis TG(18:0/20:5(5Z,8Z,11Z,14Z,17Z)/20:4(8Z,11Z,14Z,17Z)) (SMP18811); De Novo Triacylglycerol Biosynthesis TG(18:0/20:5(5Z,8Z,11Z,14Z,17Z)/20:5(5Z,8Z,11Z,14Z,17Z)) (SMP18812); De Novo Triacylglycerol Biosynthesis TG(18:0/20:5(5Z,8Z,11Z,14Z,17Z)/22:0) (SMP18793); De Novo Triacylglycerol Biosynthesis TG(18:0/20:5(5Z,8Z,11Z,14Z,17Z)/22:1(13Z)) (SMP18801); De Novo Triacylglycerol Biosynthesis TG(18:0/20:5(5Z,8Z,11Z,14Z,17Z)/22:2(13Z,16Z)) (SMP18806); De Novo Triacylglycerol Biosynthesis TG(18:0/20:5(5Z,8Z,11Z,14Z,17Z)/22:4(7Z,10Z,13Z,16Z)) (SMP18807); De Novo Triacylglycerol Biosynthesis TG(18:0/20:5(5Z,8Z,11Z,14Z,17Z)/22:5(4Z,7Z,10Z,13Z,16Z)) (SMP18808); De Novo Triacylglycerol Biosynthesis TG(18:0/20:5(5Z,8Z,11Z,14Z,17Z)/22:5(7Z,10Z,13Z,16Z,19Z)) (SMP18813); De Novo Triacylglycerol Biosynthesis TG(18:0/20:5(5Z,8Z,11Z,14Z,17Z)/22:6(4Z,7Z,10Z,13Z,16Z,19Z)) (SMP18814); De Novo Triacylglycerol Biosynthesis TG(18:0/20:5(5Z,8Z,11Z,14Z,17Z)/24:0) (SMP18794); De Novo Triacylglycerol Biosynthesis TG(18:0/20:5(5Z,8Z,11Z,14Z,17Z)/24:1(15Z)) (SMP18802); De Novo Triacylglycerol Biosynthesis TG(18:0/22:0/14:1(9Z)) (SMP18351); De Novo Triacylglycerol Biosynthesis TG(18:0/22:0/16:1(9Z)) (SMP18352); De Novo Triacylglycerol Biosynthesis TG(18:0/22:0/18:0) (SMP18347); De Novo Triacylglycerol Biosynthesis TG(18:0/22:0/18:1(11Z)) (SMP18353); De Novo Triacylglycerol Biosynthesis TG(18:0/22:0/18:1(9Z)) (SMP18354); De Novo Triacylglycerol Biosynthesis TG(18:0/22:0/18:2(9Z,12Z)) (SMP18359); De Novo Triacylglycerol Biosynthesis TG(18:0/22:0/18:3(6Z,9Z,12Z)) (SMP18360); De Novo Triacylglycerol Biosynthesis TG(18:0/22:0/18:3(9Z,12Z,15Z)) (SMP18365); De Novo Triacylglycerol Biosynthesis TG(18:0/22:0/18:4(6Z,9Z,12Z,15Z)) (SMP18366); De Novo Triacylglycerol Biosynthesis TG(18:0/22:0/20:0) (SMP18348); De Novo Triacylglycerol Biosynthesis TG(18:0/22:0/20:1(11Z)) (SMP18355); De Novo Triacylglycerol Biosynthesis TG(18:0/22:0/20:2(11Z,14Z)) (SMP33021); De Novo Triacylglycerol Biosynthesis TG(18:0/22:0/20:3(5Z,8Z,11Z)) (SMP18356); De Novo Triacylglycerol Biosynthesis TG(18:0/22:0/20:3(8Z,11Z,14Z)) (SMP33022); De Novo Triacylglycerol Biosynthesis TG(18:0/22:0/20:4(5Z,8Z,11Z,14Z)) (SMP18361); De Novo Triacylglycerol Biosynthesis TG(18:0/22:0/20:4(8Z,11Z,14Z,17Z)) (SMP18367); De Novo Triacylglycerol Biosynthesis TG(18:0/22:0/20:5(5Z,8Z,11Z,14Z,17Z)) (SMP18368); De Novo Triacylglycerol Biosynthesis TG(18:0/22:0/22:0) (SMP18349); De Novo Triacylglycerol Biosynthesis TG(18:0/22:0/22:1(13Z)) (SMP18357); De Novo Triacylglycerol Biosynthesis TG(18:0/22:0/22:2(13Z,16Z)) (SMP18362); De Novo Triacylglycerol Biosynthesis TG(18:0/22:0/22:4(7Z,10Z,13Z,16Z)) (SMP18363); De Novo Triacylglycerol Biosynthesis TG(18:0/22:0/22:5(4Z,7Z,10Z,13Z,16Z)) (SMP18364); De Novo Triacylglycerol Biosynthesis TG(18:0/22:0/22:5(7Z,10Z,13Z,16Z,19Z)) (SMP18369); De Novo Triacylglycerol Biosynthesis TG(18:0/22:0/22:6(4Z,7Z,10Z,13Z,16Z,19Z)) (SMP18370); De Novo Triacylglycerol Biosynthesis TG(18:0/22:0/24:0) (SMP18350); De Novo Triacylglycerol Biosynthesis TG(18:0/22:0/24:1(15Z)) (SMP18358); De Novo Triacylglycerol Biosynthesis TG(18:0/22:1(13Z)/14:1(9Z)) (SMP18536); De Novo Triacylglycerol Biosynthesis TG(18:0/22:1(13Z)/16:1(9Z)) (SMP18537); De Novo Triacylglycerol Biosynthesis TG(18:0/22:1(13Z)/18:0) (SMP18532); De Novo Triacylglycerol Biosynthesis TG(18:0/22:1(13Z)/18:1(11Z)) (SMP18538); De Novo Triacylglycerol Biosynthesis TG(18:0/22:1(13Z)/18:1(9Z)) (SMP18539); De Novo Triacylglycerol Biosynthesis TG(18:0/22:1(13Z)/18:2(9Z,12Z)) (SMP18544); De Novo Triacylglycerol Biosynthesis TG(18:0/22:1(13Z)/18:3(6Z,9Z,12Z)) (SMP18545); De Novo Triacylglycerol Biosynthesis TG(18:0/22:1(13Z)/18:3(9Z,12Z,15Z)) (SMP18550); De Novo Triacylglycerol Biosynthesis TG(18:0/22:1(13Z)/18:4(6Z,9Z,12Z,15Z)) (SMP18551); De Novo Triacylglycerol Biosynthesis TG(18:0/22:1(13Z)/20:0) (SMP18533); De Novo Triacylglycerol Biosynthesis TG(18:0/22:1(13Z)/20:1(11Z)) (SMP18540); De Novo Triacylglycerol Biosynthesis TG(18:0/22:1(13Z)/20:2(11Z,14Z)) (SMP33023); De Novo Triacylglycerol Biosynthesis TG(18:0/22:1(13Z)/20:3(5Z,8Z,11Z)) (SMP18541); De Novo Triacylglycerol Biosynthesis TG(18:0/22:1(13Z)/20:3(8Z,11Z,14Z)) (SMP33024); De Novo Triacylglycerol Biosynthesis TG(18:0/22:1(13Z)/20:4(5Z,8Z,11Z,14Z)) (SMP18546); De Novo Triacylglycerol Biosynthesis TG(18:0/22:1(13Z)/20:4(8Z,11Z,14Z,17Z)) (SMP18552); De Novo Triacylglycerol Biosynthesis TG(18:0/22:1(13Z)/20:5(5Z,8Z,11Z,14Z,17Z)) (SMP18553); De Novo Triacylglycerol Biosynthesis TG(18:0/22:1(13Z)/22:0) (SMP18534); De Novo Triacylglycerol Biosynthesis TG(18:0/22:1(13Z)/22:1(13Z)) (SMP18542); De Novo Triacylglycerol Biosynthesis TG(18:0/22:1(13Z)/22:2(13Z,16Z)) (SMP18547); De Novo Triacylglycerol Biosynthesis TG(18:0/22:1(13Z)/22:4(7Z,10Z,13Z,16Z)) (SMP18548); De Novo Triacylglycerol Biosynthesis TG(18:0/22:1(13Z)/22:5(4Z,7Z,10Z,13Z,16Z)) (SMP18549); De Novo Triacylglycerol Biosynthesis TG(18:0/22:1(13Z)/22:5(7Z,10Z,13Z,16Z,19Z)) (SMP18554); De Novo Triacylglycerol Biosynthesis TG(18:0/22:1(13Z)/22:6(4Z,7Z,10Z,13Z,16Z,19Z)) (SMP18555); De Novo Triacylglycerol Biosynthesis TG(18:0/22:1(13Z)/24:0) (SMP18535); De Novo Triacylglycerol Biosynthesis TG(18:0/22:1(13Z)/24:1(15Z)) (SMP18543); De Novo Triacylglycerol Biosynthesis TG(18:0/22:2(13Z,16Z)/14:1(9Z)) (SMP18651); De Novo Triacylglycerol Biosynthesis TG(18:0/22:2(13Z,16Z)/16:1(9Z)) (SMP18652); De Novo Triacylglycerol Biosynthesis TG(18:0/22:2(13Z,16Z)/18:0) (SMP18647); De Novo Triacylglycerol Biosynthesis TG(18:0/22:2(13Z,16Z)/18:1(11Z)) (SMP18653); De Novo Triacylglycerol Biosynthesis TG(18:0/22:2(13Z,16Z)/18:1(9Z)) (SMP18654); De Novo Triacylglycerol Biosynthesis TG(18:0/22:2(13Z,16Z)/18:2(9Z,12Z)) (SMP18659); De Novo Triacylglycerol Biosynthesis TG(18:0/22:2(13Z,16Z)/18:3(6Z,9Z,12Z)) (SMP18660); De Novo Triacylglycerol Biosynthesis TG(18:0/22:2(13Z,16Z)/18:3(9Z,12Z,15Z)) (SMP18665); De Novo Triacylglycerol Biosynthesis TG(18:0/22:2(13Z,16Z)/18:4(6Z,9Z,12Z,15Z)) (SMP18666); De Novo Triacylglycerol Biosynthesis TG(18:0/22:2(13Z,16Z)/20:0) (SMP18648); De Novo Triacylglycerol Biosynthesis TG(18:0/22:2(13Z,16Z)/20:1(11Z)) (SMP18655); De Novo Triacylglycerol Biosynthesis TG(18:0/22:2(13Z,16Z)/20:2(11Z,14Z)) (SMP33025); De Novo Triacylglycerol Biosynthesis TG(18:0/22:2(13Z,16Z)/20:3(5Z,8Z,11Z)) (SMP18656); De Novo Triacylglycerol Biosynthesis TG(18:0/22:2(13Z,16Z)/20:3(8Z,11Z,14Z)) (SMP33026); De Novo Triacylglycerol Biosynthesis TG(18:0/22:2(13Z,16Z)/20:4(5Z,8Z,11Z,14Z)) (SMP18661); De Novo Triacylglycerol Biosynthesis TG(18:0/22:2(13Z,16Z)/20:4(8Z,11Z,14Z,17Z)) (SMP18667); De Novo Triacylglycerol Biosynthesis TG(18:0/22:2(13Z,16Z)/20:5(5Z,8Z,11Z,14Z,17Z)) (SMP18668); De Novo Triacylglycerol Biosynthesis TG(18:0/22:2(13Z,16Z)/22:0) (SMP18649); De Novo Triacylglycerol Biosynthesis TG(18:0/22:2(13Z,16Z)/22:1(13Z)) (SMP18657); De Novo Triacylglycerol Biosynthesis TG(18:0/22:2(13Z,16Z)/22:2(13Z,16Z)) (SMP18662); De Novo Triacylglycerol Biosynthesis TG(18:0/22:2(13Z,16Z)/22:4(7Z,10Z,13Z,16Z)) (SMP18663); De Novo Triacylglycerol Biosynthesis TG(18:0/22:2(13Z,16Z)/22:5(4Z,7Z,10Z,13Z,16Z)) (SMP18664); De Novo Triacylglycerol Biosynthesis TG(18:0/22:2(13Z,16Z)/22:5(7Z,10Z,13Z,16Z,19Z)) (SMP18669); De Novo Triacylglycerol Biosynthesis TG(18:0/22:2(13Z,16Z)/22:6(4Z,7Z,10Z,13Z,16Z,19Z)) (SMP18670); De Novo Triacylglycerol Biosynthesis TG(18:0/22:2(13Z,16Z)/24:0) (SMP18650); De Novo Triacylglycerol Biosynthesis TG(18:0/22:2(13Z,16Z)/24:1(15Z)) (SMP18658); De Novo Triacylglycerol Biosynthesis TG(18:0/22:4(7Z,10Z,13Z,16Z)/14:1(9Z)) (SMP18675); De Novo Triacylglycerol Biosynthesis TG(18:0/22:4(7Z,10Z,13Z,16Z)/16:1(9Z)) (SMP18676); De Novo Triacylglycerol Biosynthesis TG(18:0/22:4(7Z,10Z,13Z,16Z)/18:0) (SMP18671); De Novo Triacylglycerol Biosynthesis TG(18:0/22:4(7Z,10Z,13Z,16Z)/18:1(11Z)) (SMP18677); De Novo Triacylglycerol Biosynthesis TG(18:0/22:4(7Z,10Z,13Z,16Z)/18:1(9Z)) (SMP18678); De Novo Triacylglycerol Biosynthesis TG(18:0/22:4(7Z,10Z,13Z,16Z)/18:2(9Z,12Z)) (SMP18683); De Novo Triacylglycerol Biosynthesis TG(18:0/22:4(7Z,10Z,13Z,16Z)/18:3(6Z,9Z,12Z)) (SMP18684); De Novo Triacylglycerol Biosynthesis TG(18:0/22:4(7Z,10Z,13Z,16Z)/18:3(9Z,12Z,15Z)) (SMP18689); De Novo Triacylglycerol Biosynthesis TG(18:0/22:4(7Z,10Z,13Z,16Z)/18:4(6Z,9Z,12Z,15Z)) (SMP18690); De Novo Triacylglycerol Biosynthesis TG(18:0/22:4(7Z,10Z,13Z,16Z)/20:0) (SMP18672); De Novo Triacylglycerol Biosynthesis TG(18:0/22:4(7Z,10Z,13Z,16Z)/20:1(11Z)) (SMP18679); De Novo Triacylglycerol Biosynthesis TG(18:0/22:4(7Z,10Z,13Z,16Z)/20:2(11Z,14Z)) (SMP33027); De Novo Triacylglycerol Biosynthesis TG(18:0/22:4(7Z,10Z,13Z,16Z)/20:3(5Z,8Z,11Z)) (SMP18680); De Novo Triacylglycerol Biosynthesis TG(18:0/22:4(7Z,10Z,13Z,16Z)/20:3(8Z,11Z,14Z)) (SMP33028); De Novo Triacylglycerol Biosynthesis TG(18:0/22:4(7Z,10Z,13Z,16Z)/20:4(5Z,8Z,11Z,14Z)) (SMP18685); De Novo Triacylglycerol Biosynthesis TG(18:0/22:4(7Z,10Z,13Z,16Z)/20:4(8Z,11Z,14Z,17Z)) (SMP18691); De Novo Triacylglycerol Biosynthesis TG(18:0/22:4(7Z,10Z,13Z,16Z)/20:5(5Z,8Z,11Z,14Z,17Z)) (SMP18692); De Novo Triacylglycerol Biosynthesis TG(18:0/22:4(7Z,10Z,13Z,16Z)/22:0) (SMP18673); De Novo Triacylglycerol Biosynthesis TG(18:0/22:4(7Z,10Z,13Z,16Z)/22:1(13Z)) (SMP18681); De Novo Triacylglycerol Biosynthesis TG(18:0/22:4(7Z,10Z,13Z,16Z)/22:2(13Z,16Z)) (SMP18686); De Novo Triacylglycerol Biosynthesis TG(18:0/22:4(7Z,10Z,13Z,16Z)/22:4(7Z,10Z,13Z,16Z)) (SMP18687); De Novo Triacylglycerol Biosynthesis TG(18:0/22:4(7Z,10Z,13Z,16Z)/22:5(4Z,7Z,10Z,13Z,16Z)) (SMP18688); De Novo Triacylglycerol Biosynthesis TG(18:0/22:4(7Z,10Z,13Z,16Z)/22:5(7Z,10Z,13Z,16Z,19Z)) (SMP18693); De Novo Triacylglycerol Biosynthesis TG(18:0/22:4(7Z,10Z,13Z,16Z)/22:6(4Z,7Z,10Z,13Z,16Z,19Z)) (SMP18694); De Novo Triacylglycerol Biosynthesis TG(18:0/22:4(7Z,10Z,13Z,16Z)/24:0) (SMP18674); De Novo Triacylglycerol Biosynthesis TG(18:0/22:4(7Z,10Z,13Z,16Z)/24:1(15Z)) (SMP18682); De Novo Triacylglycerol Biosynthesis TG(18:0/22:5(4Z,7Z,10Z,13Z,16Z)/14:1(9Z)) (SMP18699); De Novo Triacylglycerol Biosynthesis TG(18:0/22:5(4Z,7Z,10Z,13Z,16Z)/16:1(9Z)) (SMP18700); De Novo Triacylglycerol Biosynthesis TG(18:0/22:5(4Z,7Z,10Z,13Z,16Z)/18:0) (SMP18695); De Novo Triacylglycerol Biosynthesis TG(18:0/22:5(4Z,7Z,10Z,13Z,16Z)/18:1(11Z)) (SMP18701); De Novo Triacylglycerol Biosynthesis TG(18:0/22:5(4Z,7Z,10Z,13Z,16Z)/18:1(9Z)) (SMP18702); De Novo Triacylglycerol Biosynthesis TG(18:0/22:5(4Z,7Z,10Z,13Z,16Z)/18:2(9Z,12Z)) (SMP18707); De Novo Triacylglycerol Biosynthesis TG(18:0/22:5(4Z,7Z,10Z,13Z,16Z)/18:3(6Z,9Z,12Z)) (SMP18708); De Novo Triacylglycerol Biosynthesis TG(18:0/22:5(4Z,7Z,10Z,13Z,16Z)/18:3(9Z,12Z,15Z)) (SMP18713); De Novo Triacylglycerol Biosynthesis TG(18:0/22:5(4Z,7Z,10Z,13Z,16Z)/18:4(6Z,9Z,12Z,15Z)) (SMP18714); De Novo Triacylglycerol Biosynthesis TG(18:0/22:5(4Z,7Z,10Z,13Z,16Z)/20:0) (SMP18696); De Novo Triacylglycerol Biosynthesis TG(18:0/22:5(4Z,7Z,10Z,13Z,16Z)/20:1(11Z)) (SMP18703); De Novo Triacylglycerol Biosynthesis TG(18:0/22:5(4Z,7Z,10Z,13Z,16Z)/20:2(11Z,14Z)) (SMP33029); De Novo Triacylglycerol Biosynthesis TG(18:0/22:5(4Z,7Z,10Z,13Z,16Z)/20:3(5Z,8Z,11Z)) (SMP18704); De Novo Triacylglycerol Biosynthesis TG(18:0/22:5(4Z,7Z,10Z,13Z,16Z)/20:3(8Z,11Z,14Z)) (SMP33030); De Novo Triacylglycerol Biosynthesis TG(18:0/22:5(4Z,7Z,10Z,13Z,16Z)/20:4(5Z,8Z,11Z,14Z)) (SMP18709); De Novo Triacylglycerol Biosynthesis TG(18:0/22:5(4Z,7Z,10Z,13Z,16Z)/20:4(8Z,11Z,14Z,17Z)) (SMP18715); De Novo Triacylglycerol Biosynthesis TG(18:0/22:5(4Z,7Z,10Z,13Z,16Z)/20:5(5Z,8Z,11Z,14Z,17Z)) (SMP18716); De Novo Triacylglycerol Biosynthesis TG(18:0/22:5(4Z,7Z,10Z,13Z,16Z)/22:0) (SMP18697)